One subsystem of Lactobacillus delbrueckii subsp. bulgaricus strain DSM 20080 (Tjmoutinho/Lactobacillus), a genome-scale metabolic model of Lactobacillus delbrueckii subsp. bulgaricus: 9 reactions and 12 genes.
The model file names no subsystems; reactions are grouped by the subsystem or pathway that their identifiers have in BiGG, VMH, KEGG or MetaCyc, so a group may be only a fragment of its pathway.

- H2O + Glycerophosphocholine => H+ + Glycerol-3-phosphate + Choline in the cytosol. sn-Glycero-3-phosphocholine glycerophosphohydrolase (EC 3.1.4.2, 3.1.4.46), encoded by 1585_._24_._peg_._1796 or 1585_._24_._peg_._1799.
- NADP + Glycerol-3-phosphate <=> NADPH + H+ + Glycerone-phosphate in the cytosol. sn-Glycerol-3-phosphate:NADP+ 2-oxidoreductase (EC 1.1.1.94), encoded by (1585_._24_._peg_._1835 or 1585_._24_._peg_._576) or (1585_._24_._peg_._1835 or 1585_._24_._peg_._576).
- NAD + Glycerol-3-phosphate <=> NADH + H+ + Glycerone-phosphate in the cytosol. sn-Glycerol-3-phosphate:NAD+ 2-oxidoreductase (EC 1.1.1.8, 1.1.1.94), encoded by (1585_._24_._peg_._1835 or 1585_._24_._peg_._576) or (1585_._24_._peg_._1835 or 1585_._24_._peg_._576).
- Glycerone-phosphate + Acyl-CoA <=> CoA + Acylglycerone phosphate in the cytosol. Acyl-CoA:glycerone-phosphate O-acyltransferase (EC 2.3.1.42), encoded by 1585_._24_._peg_._102 or 1585_._24_._peg_._1107 or 1585_._24_._peg_._1108 or 1585_._24_._peg_._1390.
- H2O + Glycerophosphoethanolamine <=> H+ + Glycerol-3-phosphate + Aminoethanol in the cytosol. sn-Glycero-3-phosphoethanolamine glycerophosphohydrolase (EC 3.1.4.2, 3.1.4.46), encoded by 1585_._24_._peg_._1796 or 1585_._24_._peg_._1799.
- CTP + Glycerol-3-phosphate <=> PPi + CDPglycerol in the cytosol. CTP:sn-glycerol-3-phosphate cytidylyltransferase (EC 2.7.7.39), encoded by 1585_._24_._peg_._1816.
- Aminoethanol <=> NH3 + Acetaldehyde in the cytosol. ethanolamine ammonia-lyase (acetaldehyde-forming) (EC 4.3.1.7), encoded by 1585_._24_._peg_._1377.
- ATP + Choline <=> ADP + H+ + Phosphocholine in the cytosol. ATP:choline phosphotransferase (EC 2.7.1.32), encoded by 1585_._24_._peg_._926.
- CTP + Phosphoethanolamine <=> PPi + CDPethanolamine in the cytosol. CTP:ethanolamine-phosphate cytidylyltransferase (EC 2.7.7.14), encoded by 1585_._24_._peg_._1430.

Subsystem: Glycerophospholipid metabolism